Starch and sucrose metabolism in an organism or community that the file does not name
Subsystem of SRR9275468.asm1 (Gibbons-Lab/2021_microbiome_course_data), a genome-scale metabolic model of an organism or community that the file does not name. It holds 10 reactions and 9 genes.
The model file names no subsystems; reactions are grouped by the subsystem or pathway that their identifiers have in BiGG, VMH, KEGG or MetaCyc, so a group may be only a fragment of its pathway.

- Cellobiose + H2O <=> 2 D-Glucose in the cytosol. Beta-glucosidase (EC 3.2.1.21, 3.2.1.74), encoded by k79_184_54 or k79_400_4.
- H2O + Maltose 6'-phosphate <=> D-Glucose 6-phosphate + D-Glucose in the cytosol. Maltose 6  phosphate glucosidase (EC 3.2.1.122), no gene assigned.
- ATP + Cellobiose + H2O => ADP + D-Glucose 6-phosphate + D-Glucose + H+ in the cytosol. Beta-glucoside kinase, encoded by k79_382_52.
- 4 ADPglucose => 4 ADP + Glycogen 4 units linear glucan + 4 H+ in the cytosol. Glycogen synthase  ADPGlc   4 units, no gene assigned.
- Glycogen 4 units linear glucan => Branching glycogen 4 units in the cytosol. 1 4 alpha glucan branching enzyme  glyg4n   bglyg4n, no gene assigned.
- Branching glycogen 4 units => Glycogen 4 units linear glucan in the cytosol. Glycogen debranching enzyme  bglyg4n   glyg4n, encoded by k79_236_1.
- Branching glycogen 4 units + H2O => Maltotetraose in the cytosol. Isoamylase, encoded by k79_236_1.
- H2O + Maltose => 2 D-Glucose in the cytosol. Alpha glucosidase (EC 3.2.1.20), encoded by k79_225_23 or k79_236_2 or k79_49_28.
- Maltose + Phosphate => Beta D Glucose 1 phosphate + D-Glucose in the cytosol. Maltose phosphorylase (EC 2.4.1.8), encoded by k79_236_10.
- Beta D Glucose 1 phosphate => D-Glucose 6-phosphate in the cytosol. PGMT_2, encoded by k79_237_36.